Exchange and demand reactions in an organism or community that the file does not name
Subsystem of Model Exported from COBRA Toolbox (pwendering/COMMIT), a genome-scale metabolic model of an organism or community that the file does not name. It holds 71 reactions.

Boundary reactions, cytosol, leaves the system: Biomass.

Boundary reactions, extracellular space, both ways: H2O; PPi; D-Glucose; Mn2+; Zinc; Cu2+; Calcium; Sulfur; Chloride; Co2+; Potassium; Magnesium; Fe2+; Fe3+; O2; Sulfate.

Boundary reactions, extracellular space, leaves the system: Fe2+; L-Proline; MNXM1213; MNXM1341; MNXM139; CO2; Beta-Alanine; MNXM1542; D-Alanine; MNXM159; Ammonium; Propionate (n-C3:0); MNXM1705; MNXM172; MNXM1744; H2; Fe3+; H+; Glycolate; Hydrogen peroxide; MNXM234; Pyruvate; D-Ribose; MNXM271; Uridine; Oxalate; Glycine; Cytidine; MNXM376; D-Galactose; Formate; MNXM418; L-Aspartate; MNXM432; MNXM440; Butyrate; Oxaloacetate; MNXM475; MNXM506; MNXM555; Sulfate; MNXM59041; MNXM622; MNXM74; L-Glutamate; Hydrogen sulfide; MNXM89621; Ornithine; MNXM933; MNXM93; MNXM99; Phosphate; O2; L-Arginine.